One subsystem of AGORA2 Salmonella enterica subsp enterica serovar Typhimurium str T000240, a genome-scale metabolic model of Salmonella enterica subsp enterica serovar Typhimurium str T000240, version 2.01: 23 reactions and 22 genes.

reaction | equation | compartment | EC | gene rule | PMID
Carbamoyl-Phosphate Synthase (Glutamine-Hydrolysing) | 2 ATP + L-glutamine + H2O + Bicarbonate -> 2 ADP + Carbamoyl phosphate + L-glutamate + 2 H+ + phosphate | cytosol | 6.3.5.5 | 718274.8.71_4.peg or 718274.8.72_1.peg | -
aspartate carbamoyltransferase | L-aspartate + Carbamoyl phosphate -> N-Carbamoyl-L-aspartate + H+ + phosphate | cytosol | 2.1.3.2 | 718274.8.4774_5.peg | -
Dihydroorotase | (S)-dihydroorotate + H2O <-> N-Carbamoyl-L-aspartate + H+ | cytosol | 3.5.2.3 | 718274.8.1226_6.peg | -
CTP Synthase (Glutamine) | ATP + L-glutamine + H2O + UTP -> ADP + CTP + L-glutamate + 2 H+ + phosphate | cytosol | 6.3.4.2 | 718274.8.3124_19.peg | -
dihydoorotic acid dehydrogenase (quinone8) | (S)-dihydroorotate + Ubiquinone-8 -> Orotate + Ubiquinol-8 | cytosol | 1.3.5.2 | 718274.8.1120_12.peg | -
Orotidine-5-phosphate pyrophosphate phosphoribosyltransferase | Orotate + 5-Phospho-alpha-D-ribose 1-diphosphate -> Orotidine 5-phosphate + Diphosphate | cytosol | 2.4.2.10 | 718274.8.3948_13.peg | -
Orotidine-5-Phosphate Decarboxylase | H+ + Orotidine 5-phosphate -> CO2 + UMP | cytosol | 4.1.1.23 | 718274.8.1788_14.peg | -
dihydroorotic acid (menaquinone-8) | (S)-dihydroorotate + Menaquinone 8 -> Menaquinol 8 + Orotate | cytosol | 1.3.5.2 | 718274.8.1120_12.peg | -
Uridine Kinase (ATP:Uridine) | ATP + Uridine -> ADP + H+ + UMP | cytosol | 2.7.1.213, 2.7.1.48 | AX02_RS15320 or WP_000132082.1 or (WP_000806780.1 or AX02_RS19915) | -
cytidine kinase (dCTP:Cytidine) | Cytidine + dCTP -> CMP + dCDP + H+ | cytosol | 2.7.1.48 | AX02_RS15320 or (AX02_RS19915 or WP_000806780.1) | -
cytidine kinase (dUTP:Cytidine) | Cytidine + dUTP -> CMP + dUDP + H+ | cytosol | 2.7.1.48 | AX02_RS15320 or (WP_000806780.1 or AX02_RS19915) | -
cytidine kinase (dATP:Cytidine) | Cytidine + dATP -> CMP + dADP + H+ | cytosol | 2.7.1.48 | AX02_RS15320 or (AX02_RS19915 or WP_000806780.1) | -
cytidine kinase (dGTP:Cytidine) | Cytidine + dGTP -> CMP + dGDP + H+ | cytosol | 2.7.1.48 | AX02_RS15320 or (WP_000806780.1 or AX02_RS19915) | -
cytidine kinase (dTTP:Cytidine) | Cytidine + dTTP -> CMP + dTDP + H+ | cytosol | 2.7.1.48 | AX02_RS15320 or (AX02_RS19915 or WP_000806780.1) | -
uridine kinase (GTP:Uridine) | GTP + Uridine -> GDP + H+ + UMP | cytosol | 2.7.1.48 | AX02_RS15320 or WP_000132082.1 or (WP_000806780.1 or AX02_RS19915) | -
uridine kinase (ITP:Uridine) | ITP(3-) + Uridine -> H+ + IDP(3-) + UMP | cytosol | 2.7.1.48 | AX02_RS15320 or WP_000132082.1 or (AX02_RS19915 or WP_000806780.1) | -
uridine kinase (UTP:Uridine) | Uridine + UTP -> H+ + UDP + UMP | cytosol | 2.7.1.48 | AX02_RS15320 or (AX02_RS19915 or WP_000806780.1) | -
uridine kinase (dCTP:Uridine) | dCTP + Uridine -> dCDP + H+ + UMP | cytosol | 2.7.1.48 | AX02_RS15320 or (WP_000806780.1 or AX02_RS19915) | -
uridine kinase (dUTP:Uridine) | dUTP + Uridine -> dUDP + H+ + UMP | cytosol | 2.7.1.48 | AX02_RS15320 or (WP_000806780.1 or AX02_RS19915) | -
uridine kinase (dATP:Uridine) | dATP + Uridine -> dADP + H+ + UMP | cytosol | 2.7.1.48 | AX02_RS15320 or (AX02_RS19915 or WP_000806780.1) | -
uridine kinase (dGTP:Uridine) | dGTP + Uridine -> dGDP + H+ + UMP | cytosol | 2.7.1.48 | AX02_RS15320 or (AX02_RS19915 or WP_000806780.1) | -
uridine kinase (dTTP:Uridine) | dTTP + Uridine -> dTDP + H+ + UMP | cytosol | 2.7.1.48 | AX02_RS15320 or (AX02_RS19915 or WP_000806780.1) | -
yUMP synthetase | alpha-D-Ribose 5-phosphate + uracil <-> H2O + Pseudouridine 5-phosphate | cytosol | 4.2.1.70 | (AX02_RS21595 and AX02_RS16625) or (AX02_RS15855 and AX02_RS12820 and AX02_RS04265 and (WP_000846319.1 or AX02_RS09945) and (AX02_RS18240 or WP_000079130.1) and AX02_RS10215) | -

Genes: 718274.8.4774_5.peg, 718274.8.71_4.peg, 718274.8.72_1.peg, 718274.8.3124_19.peg, 718274.8.1120_12.peg, 718274.8.1226_6.peg, 718274.8.1788_14.peg, 718274.8.3948_13.peg, AX02_RS15320, WP_000132082.1, WP_000806780.1, AX02_RS19915, AX02_RS21595, AX02_RS16625, AX02_RS15855, AX02_RS12820, AX02_RS04265, WP_000846319.1, AX02_RS09945, AX02_RS18240, WP_000079130.1, AX02_RS10215

Subsystem: Pyrimidine synthesis